Purine catabolism in Escherichia coli DEC5E
Subsystem of AGORA2 Escherichia coli DEC5E, a genome-scale metabolic model of Escherichia coli DEC5E, version 2.01. It holds 17 reactions and 25 genes.

1. 5aizc decarboxylase, EC 4.1.1.21
   5-amino-1-(5-phospho-D-ribosyl)imidazole-4-carboxylate + H+ -> 5-amino-1-(5-phospho-D-ribosyl)imidazole + CO2  (cytosol)
   Genes: (BC00_RS23970 and BC00_RS23965) or BC00_RS23970 or BC00_RS23965

2. 5-Hydroxyisourate amidohydrolase
   5-Hydroxyisourate + H2O <-> 5-Hydroxy-2-oxo-4-ureido-2,5-dihydro-1H-imidazole-5-carboxylate + H+  (cytosol)
   Genes: WP_000126564.1 or WP_000803506.1 or BC00_RS20605 or BC00_RS15370

3. Adenosine Deaminase, EC 3.5.4.4
   Adenosine + H2O + H+ -> Inosine + Ammonium  (cytosol)
   Genes: BC00_RS17765 or WP_000567507.1

4. Purine-Nucleoside Phosphorylase (Inosine), EC 2.4.2.1, 2.4.2.15
   Inosine + phosphate <-> Hypoxanthine + alpha-D-Ribose 1-phosphate  (cytosol)
   Genes: BC00_RS01845 or WP_000224877.1

5. Purine-Nucleoside Phosphorylase (Deoxyinosine), EC 2.4.2.1, 2.4.2.4
   Deoxyinosine + phosphate <-> 2-Deoxy-D-ribose 1-phosphate + Hypoxanthine  (cytosol)
   Genes: BC00_RS01845 or WP_000224877.1

6. Purine-Nucleoside Phosphorylase (Deoxyadenosine), EC 2.4.2.1
   2-deoxyadenosine + phosphate <-> 2-Deoxy-D-ribose 1-phosphate + Adenine  (cytosol)
   Genes: BC00_RS01845 or WP_000224877.1

7. Purine-Nucleoside Phosphorylase (Deoxyguanosine), EC 2.4.2.1, 2.4.2.4
   Deoxyguanosine + phosphate <-> 2-Deoxy-D-ribose 1-phosphate + Guanine  (cytosol)
   Genes: BC00_RS01845 or WP_000224877.1

8. Guanine Deaminase, EC 3.5.4.3
   Guanine + H2O + H+ -> Ammonium + Xanthine  (cytosol)
   Genes: (WP_000012247.1 or BC00_RS10400 or BC00_RS0129055) or (BC00_RS17765 or WP_000567507.1)

9. Xanthine phosphoribosyltransferase, reversible, EC 2.4.2.22, 2.4.2.8
   Diphosphate + Xanthosine 5-phosphate <-> 5-Phospho-alpha-D-ribose 1-diphosphate + Xanthine  (cytosol)
   Genes: BC00_RS01140 or BC00_RS25365 or WP_001291990.1

10. Xanthine:NAD+ Oxidoreductase, EC 1.17.1.4
   H2O + NAD+ + Xanthine -> H+ + NADH + Urate  (cytosol)
   Genes: BC00_RS25195 or (BC00_RS10480 and BC00_RS10475 and BC00_RS10470)

11. Purine-Nucleoside Phosphorylase (Guanosine), EC 2.4.2.1, 2.4.2.15
   Guanosine + phosphate <-> Guanine + alpha-D-Ribose 1-phosphate  (cytosol)
   Genes: BC00_RS01845 or WP_000224877.1

12. Purine nucleoside:orthophosphate ribosyltransferase
   Nebularine + phosphate <-> Purine + alpha-D-Ribose 1-phosphate  (cytosol)
   Genes: WP_000224877.1

13. adenosine hydrolase, EC 3.2.2.8
   Adenosine + H2O -> Adenine + D-ribose  (cytosol)
   Genes: BC00_RS14140 or BC00_RS01615

14. allantoinase, EC 3.5.2.5
   Allantoin + H2O -> allantoate + H+  (cytosol)
   Genes: BC00_RS24020

15. 5-Nucleotidase (IMP), EC 3.1.3.5, 3.1.3.99
   H2O + IMP -> Inosine + phosphate  (cytosol)
   Genes: BC00_RS24195

16. ureidoglycolate dehydrogenase, EC 1.1.1.154
   NAD+ + (-)-Ureidoglycolate -> H+ + NADH + Oxalureate  (cytosol)
   Genes: BC00_RS23995 or BC00_RS23995

17. (S)-urdglyc[c]:nad[c]P+ oxidoreductase, EC 1.1.1.154
   NADP+ + (-)-Ureidoglycolate <-> H+ + NADPH + Oxalureate  (cytosol)
   Genes: BC00_RS23995 or BC00_RS23995

Genes: BC00_RS23970, BC00_RS23965, WP_000126564.1, WP_000803506.1, BC00_RS20605, BC00_RS15370, BC00_RS17765, WP_000567507.1, BC00_RS14140, BC00_RS01615, BC00_RS24020, WP_000012247.1, BC00_RS10400, BC00_RS0129055, BC00_RS24195, WP_000224877.1, BC00_RS01845, BC00_RS23995, BC00_RS01140, BC00_RS25365, WP_001291990.1, BC00_RS25195, BC00_RS10480, BC00_RS10475, BC00_RS10470